Organism: Rattus norvegicus
Category: Metabolic

Description:
A triglyceride (TG, triacylglycerol, TAG, or triacylglyceride) is an ester derived from glycerol and three fatty acids. Triglycerides are the main constituents of body fat in humans and other animals, as well as vegetable fat. They are also present in the blood to enable the bidirectional transference of adipose fat and blood glucose from the liver, and are a major component of human skin oils (Wikipedia). De novo biosynthesis of triglycerides is also known as the phosphatidic acid pathway, and it is mainly associated with the liver and adipose tissue. All membrane-localized enzymes are coloured dark green in the image. First, dihydroxyacetone phosphate (or glycerone phosphate) from glycolysis is used by the cytosolic enzyme glycerol-3-phosphate dehydrogenase [NAD(+)] to synthesize sn-glycerol 3-phosphate. Second, the mitochondrial outer membrane enzyme glycerol-3-phosphate acyltransferase esterifies an acyl-group to the sn-1 position of sn-glycerol 3-phosphate to form 1-acyl-sn-glycerol 3-phosphate (lysophosphatidic acid or LPA). The next three steps are localized to the endoplasmic reticulum membrane. The enzyme 1-acyl-sn-glycerol-3-phosphate acyltransferase converts LPA into phosphatidic acid (1,2-diacyl-sn-glycerol 3-phosphate) by esterifying an acyl-group to the sn-2 position of the glycerol backbone. Next, magnesium-dependent phosphatidate phosphatase catalyzes the conversion of phosphatidic acid into diacylglycerol. Last, the enzyme diacylglycerol O-acyltransferase synthesizes triacylglycerol from diacylglycerol and a fatty acyl-CoA.

Steps:
1. NADH + Dihydroxyacetone phosphate + Hydrogen Ion => NAD + Glycerol 3-phosphate; catalysed by Glycerol-3-phosphate dehydrogenase [NAD(+)], cytoplasmic (Gpd1l)
2. Eicosanoyl-CoA + Glycerol 3-phosphate => Coenzyme A + LPA(20:0/0:0); catalysed by Glycerol-3-phosphate acyltransferase 2, mitochondrial (Gpat2)
3. Transport: LPA(20:0/0:0) [Mitochondrial Outer Membrane] => LPA(20:0/0:0) [Endoplasmic Reticulum Membrane]
4. LPA(20:0/0:0) + Eicosatetraenoyl-CoA => Coenzyme A + PA(20:0/20:4(8Z,11Z,14Z,17Z)); catalysed by 1-acylglycerol-3-phosphate O-acyltransferase 1
5. PA(20:0/20:4(8Z,11Z,14Z,17Z)) + Water => DG(20:0/20:4(8Z,11Z,14Z,17Z)/0:0) + Phosphate; catalysed by Lipin 2
6. Tetracosanoyl-CoA + DG(20:0/20:4(8Z,11Z,14Z,17Z)/0:0) => Coenzyme A + TG(20:0/20:4(8Z,11Z,14Z,17Z)/24:0); catalysed by Diacylglycerol O-acyltransferase (Dgat1)

Linked pathways:
Glycolysis via Dihydroxyacetone phosphate

Proteins:
Glycerol-3-phosphate dehydrogenase [NAD(+)] (Gpd1l, D3ZAP9); Glycerol-3-phosphate acyltransferase 2, mitochondrial (Gpat2, D3ZI76); 1-acylglycerol-3-phosphate O-acyltransferase 1; Lipin 2; Diacylglycerol O-acyltransferase 1 (Dgat1, Q9ERM3)

Metabolites:
Coenzyme A; DG(20:0/20:4(8Z,11Z,14Z,17Z)/0:0); Dihydroxyacetone phosphate; Eicosanoyl-CoA; Eicosatetraenoyl-CoA; Glycerol 3-phosphate; Hydrogen Ion; LPA(20:0/0:0); NAD; NADH; PA(20:0/20:4(8Z,11Z,14Z,17Z)); Phosphate; TG(20:0/20:4(8Z,11Z,14Z,17Z)/24:0); Tetracosanoyl-CoA; Water

Pathway: De Novo Triacylglycerol Biosynthesis TG(20:0/20:4(8Z,11Z,14Z,17Z)/24:0) (SMP0091552, PW092573)